# Cardiolipin Biosynthesis CL(i-14:0/19:0/i-20:0/23:0) (SMP0328242, PW333931)

Organism: Mus musculus
Category: Metabolite Pathway / Metabolic
Propagated by homology from PW247482

## Summary
Cardiolipin (CL) is an important component of the inner mitochondrial membrane where it constitutes about 20% of the total lipid composition. It is essential for the optimal function of numerous enzymes that are involved in mitochondrial energy metabolism (Wikipedia). Cardiolipin biosynthesis occurs mainly in the mitochondria, but there also exists an alternative synthesis route for CDP-diacylglycerol that takes place in the endoplasmic reticulum. This second route may supplement this pathway. All membrane-localized enzymes are coloured dark green in the image. First, dihydroxyacetone phosphate (or glycerone phosphate) from glycolysis is used by the cytosolic enzyme glycerol-3-phosphate dehydrogenase [NAD(+)] to synthesize sn-glycerol 3-phosphate. Second, the mitochondrial outer membrane enzyme glycerol-3-phosphate acyltransferase esterifies an acyl-group to the sn-1 position of sn-glycerol 3-phosphate to form 1-acyl-sn-glycerol 3-phosphate (lysophosphatidic acid or LPA). Third, the enzyme 1-acyl-sn-glycerol-3-phosphate acyltransferase converts LPA into phosphatidic acid (PA or 1,2-diacyl-sn-glycerol 3-phosphate) by esterifying an acyl-group to the sn-2 position of the glycerol backbone. PA is then transferred to the inner mitochondrial membrane to continue cardiolipin synthesis. Fourth, magnesium-dependent phosphatidate cytidylyltransferase catalyzes the conversion of PA into CDP-diacylglycerol. Fifth, CDP-diacylglycerol--glycerol-3-phosphate 3-phosphatidyltransferase synthesizes phosphatidylglycerophosphate (PGP). Sixth, phosphatidylglycerophosphatase and protein-tyrosine phosphatase dephosphorylates PGP to form phosphatidylglycerol (PG). Last, cardiolipin synthase catalyzes the synthesis of cardiolipin by transferring a phosphatidyl group from a second CDP-diacylglycerol to PG. It requires a divalent metal cation cofactor.

## Proteins
Glycerol-3-phosphate dehydrogenase [NAD(+)], cytoplasmic (Gpd1, P13707); Glycerol-3-phosphate dehydrogenase [NAD(+)], cytoplasmic (Gpd1, Q5DTS5); 1-Acyl-sn-glycerol-3-phosphate acyltransferase epsilon (Agpat5, Q9D1E8); 1-acyl-sn-glycerol-3-phosphate acyltransferase epsilon (Agpat5, Q8CGN6); Phosphatidate cytidylyltransferase 2 (Cds2, Q99L43); Phosphatidate cytidylyltransferase 2 (Cds2, Q6NSU1); CDP-diacylglycerol--glycerol-3-phosphate 3-phosphatidyltransferase, mitochondrial (Pgs1, Q8BHF7); CDP-diacylglycerol--glycerol-3-phosphate 3-phosphatidyltransferase, mitochondrial (Pgs1, Q8R4R7); Phosphatidylglycerophosphatase and protein-tyrosine phosphatase 1 (Ptpmt1, Q66GT5); Phosphatidylglycerophosphatase and protein-tyrosine phosphatase 1 (Ptpmt1, Q9D622); Glycerol-3-phosphate acyltransferase; Cardiolipin synthase

## Genes in the diagram
Gpam, Crls1

## Metabolites
Coenzyme A; Cytidine monophosphate; Cytidine triphosphate; Dihydroxyacetone phosphate; Glycerol 3-phosphate; Hydrogen Ion; Isotetradecanoyl-CoA; LysoPA(i-14:0/0:0); NAD; NADH; Nonadecanoyl-CoA; PG(16:0/16:0); Phosphate; Pyrophosphate; Water

## Reactions among these elements
1. Dihydroxyacetone phosphate + NADH => Glycerol 3-phosphate + NAD; catalyst: Glycerol-3-phosphate dehydrogenase [NAD(+)], cytoplasmic (Gpd1)
2. Isotetradecanoyl-CoA + Glycerol 3-phosphate => Coenzyme A + LysoPA(i-14:0/0:0); catalyst: Glycerol-3-phosphate acyltransferase

## References
PMID 3027100, PMID 3755721, PMID 3015943, PMID 1721057, PMID 16682971, PMID 16141072